Pyruvate metabolism in an organism or community that the file does not name
Subsystem of BF_RA_Cellulose (itsamit/BovineGut), a genome-scale metabolic model of an organism or community that the file does not name. It holds 15 reactions and 19 genes.
The model file names no subsystems; reactions are grouped by the subsystem or pathway that their identifiers have in BiGG, VMH, KEGG or MetaCyc, so a group may be only a fragment of its pathway.

- Oxaloacetate + H+ -> CO2 + Pyruvate in the c0ra. oxaloacetate carboxy lyase pyruvate forming (EC 1.1.1.38, 1.1.1.40, 4.1.1.112), encoded by fig|6666666.1104744.peg.666 or fig|6666666.1104744.peg.665 or fig|6666666.1104744.peg.1302.
- ATP + Phosphate + Pyruvate <-> PPi + AMP + Phosphoenolpyruvate + 2 H+ in the c0ra. ATP pyruvate phosphate phosphotransferase (EC 2.7.9.1), encoded by fig|6666666.1104744.peg.337.
- Phosphate + Oxaloacetate + H+ <-> H2O + CO2 + Phosphoenolpyruvate in the c0ra. phosphate:oxaloacetate carboxy-lyase (adding phosphate;phosphoenolpyruvate-forming) (EC 4.1.1.31), no gene assigned.
- Acetyl-CoA + Formate <-> CoA + Pyruvate in the c0ra. Acetyl-CoA:formate C-acetyltransferase (EC 2.3.1.54), encoded by fig|6666666.1104744.peg.1284 or fig|6666666.1104744.peg.1286 or fig|6666666.1104744.peg.1288.
- L-Malate + NADP -> NADPH + CO2 + Pyruvate in the c0ra. (S)-Malate:NADP+ oxidoreductase(oxaloacetate-decarboxylating) (EC 1.1.1.40), encoded by fig|6666666.1104744.peg.486.
- L-Lactate <-> Formate + Acetaldehyde in the c0ra. (S)-lactate acetaldehyde-lyase (formate-forming) (EC 4.1.2.36), no gene assigned.
- Phosphate + Oxaloacetate + H+ <-> H2O + CO2 + Phosphoenolpyruvate in the c0bf. phosphate oxaloacetate carboxy lyase adding phosphatephosphoenolpyruvate forming (EC 4.1.1.31), encoded by fig|6666666.1032887.peg.1392.
- ATP + Phosphate + Pyruvate <-> PPi + AMP + Phosphoenolpyruvate + 2 H+ in the c0bf. ATP pyruvate phosphate phosphotransferase (EC 2.7.9.1), encoded by fig|6666666.1032887.peg.971.
- Oxaloacetate + H+ -> CO2 + Pyruvate in the c0bf. oxaloacetate carboxy lyase pyruvate forming (EC 1.1.1.38, 1.1.1.40, 4.1.1.112), encoded by fig|6666666.1032887.peg.2330 or fig|6666666.1032887.peg.2331.
- H2O + ATP + Pyruvate -> Phosphate + AMP + Phosphoenolpyruvate + 3 H+ in the c0bf. ATP:pyruvate,water phosphotransferase (EC 2.7.9.2), encoded by fig|6666666.1032887.peg.2158.
- 2 Cytochrome c3+ + L-Lactate <-> 2 Cytochrome c2+ + Pyruvate + 2 H+ in the c0bf. (S)-Lactate:ferricytochrome-c 2-oxidoreductase (EC 1.1.2.3), encoded by fig|6666666.1032887.peg.116.
- Acetyl-CoA + Formate <-> CoA + Pyruvate in the c0bf. Acetyl-CoA:formate C-acetyltransferase (EC 2.3.1.54), encoded by fig|6666666.1032887.peg.2820 or fig|6666666.1032887.peg.2819.
- PPi + Acetate <-> Phosphate + Acetylphosphate in the c0bf. diphosphate acetate phosphotransferase (EC 2.7.2.12), encoded by fig|6666666.1032887.peg.2997.
- L-Malate + NADP -> NADPH + CO2 + Pyruvate in the c0bf. (S)-Malate:NADP+ oxidoreductase(oxaloacetate-decarboxylating) (EC 1.1.1.40), encoded by fig|6666666.1032887.peg.2369.
- L-Lactate <-> Formate + Acetaldehyde in the c0bf. S lactate acetaldehyde lyase formate forming (EC 4.1.2.36), encoded by fig|6666666.1032887.peg.3763.